One subsystem of Path2Models BMID000000140578, a genome-scale metabolic model of Mycobacterium sp. (strain Spyr1): 19 reactions and 13 genes.
The model assigns no subsystems; reactions are grouped by the KEGG pathway of their KEGG reaction, so a group may be only a fragment of its pathway. Arrows are two-way because the pipeline did not curate directions.

1. L-aspartate:oxygen oxidoreductase, EC 1.4.3.16
   H(+) + hydrogen peroxide + Iminoaspartate <-> dioxygen + L-aspartate(1-)  (intracellular)
   Genes: Mspyr1_29610

2. L-aspartate:NADP+ oxidoreductase (deaminating), EC 1.4.1.21
   H(+) + H(+) + Iminoaspartate + NADPH <-> L-aspartate(1-) + NADP(+)  (intracellular)
   Genes: Mspyr1_29610

3. L-aspartate:NAD+ oxidoreductase (deaminating), EC 1.4.1.21
   H(+) + H(+) + NADH(2-) + Iminoaspartate <-> L-aspartate(1-) + NAD(+)  (intracellular)
   Genes: Mspyr1_29610

4. Deamido-NAD+:L-glutamine amido-ligase (AMP-forming), EC 6.3.1.5, 6.3.5.1
   H2O + ATP + deamido-NAD(2-) + L-glutamine zwitterion <-> H(+) + diphosphate(3-) + AMP + NAD(+) + L-glutamate  (intracellular)
   Genes: Mspyr1_20770

5. NAD+ phosphohydrolase, EC 3.6.1.22, 3.6.1.9, 6.5.1.2
   H2O + NAD(+) <-> 2 H(+) + AMP + beta-nicotinamide D-ribonucleotide  (intracellular)
   Genes: Mspyr1_39940

6. ATP:nicotinamide-nucleotide adenylyltransferase, EC 2.7.7.1, 2.7.7.18
   H(+) + ATP + beta-nicotinamide D-ribonucleotide <-> diphosphate(3-) + NAD(+)  (intracellular)
   Genes: Mspyr1_20880

7. ATP:NAD+ 2'-phosphotransferase, EC 2.7.1.23
   H(+) + NADP(+) + ADP <-> ATP + NAD(+)  (intracellular)
   Genes: Mspyr1_28470 or Mspyr1_01040 or Mspyr1_01050

8. NADPH:NAD+ oxidoreductase, EC 1.6.1.1, 1.6.1.2
   NADPH + NAD(+) <-> NADH(2-) + NADP(+)  (intracellular)
   Genes: Mspyr1_01040 or Mspyr1_01050 or Mspyr1_28470

9. deamido-NAD+:ammonia ligase (AMP-forming), EC 6.3.1.5, 6.3.5.1
   H(+) + diphosphate(3-) + AMP + NAD(+) <-> NH4(+) + ATP + deamido-NAD(2-)  (intracellular)
   Genes: Mspyr1_20770

10. Deamino-NAD+ nucleotidohydrolase, EC 3.6.1.22, 3.6.1.9
   H2O + deamido-NAD(2-) <-> 2 H(+) + AMP + nicotinate beta-D-ribonucleotide  (intracellular)
   Genes: Mspyr1_39940

11. Nicotinate-nucleotide:pyrophosphate phosphoribosyltransferase (carboxylating), EC 2.4.2.19
   2 H(+) + 5-phosphoribosyl diphosphate + quinolinate(2-) <-> diphosphate(3-) + CO(2) + nicotinate beta-D-ribonucleotide  (intracellular)
   Genes: Mspyr1_29600

12. Nicotinate D-ribonucleotide phosphohydrolase, EC 3.1.3.5
   nicotinate beta-D-ribonucleotide + H2O <-> beta-D-ribosylnicotinate + phosphate  (intracellular)
   Genes: Mspyr1_52400

13. Nicotinate D-ribonucleoside:orthophosphate ribosyltransferase, EC 2.4.2.1
   H(+) + nicotinate + alpha-D-ribose 1-phosphate(2-) <-> beta-D-ribosylnicotinate + phosphate  (intracellular)
   Genes: Mspyr1_42380

14. ATP:nicotinamide-nucleotide adenylyltransferase, EC 2.7.7.1, 2.7.7.18
   H(+) + nicotinate beta-D-ribonucleotide + ATP <-> diphosphate(3-) + deamido-NAD(2-)  (intracellular)
   Genes: Mspyr1_20880

15. Nicotinate D-ribonucleotide:diphosphate phosphoribosyltransferase, EC 2.4.2.11
   H(+) + nicotinate + 5-phosphoribosyl diphosphate <-> diphosphate(3-) + nicotinate beta-D-ribonucleotide  (intracellular)
   Genes: Mspyr1_17810

16. Nicotinamide amidohydrolase, EC 3.5.1.19
   H2O + nicotinamide <-> NH4(+) + nicotinate  (intracellular)
   Genes: Mspyr1_50990

17. Nicotinamide ribonucleotide phosphohydrolase, EC 3.1.3.5
   H2O + beta-nicotinamide D-ribonucleotide <-> beta-nicotinamide D-riboside + phosphate  (intracellular)
   Genes: Mspyr1_52400

18. N-Ribosylnicotinamide:orthophosphate ribosyltransferase, EC 2.4.2.1
   H(+) + nicotinamide + alpha-D-ribose 1-phosphate(2-) <-> beta-nicotinamide D-riboside + phosphate  (intracellular)
   Genes: Mspyr1_42380

19. glycerone phosphate:iminosuccinate alkyltransferase (cyclizing), EC 2.5.1.72
   Iminoaspartate + glycerone phosphate <-> 2 H2O + quinolinate(2-) + phosphate  (intracellular)
   Genes: Mspyr1_29620

Subsystem: Nicotinate and nicotinamide metabolism